Carbohydrate Metabolism in an organism or community that the file does not name
Subsystem of workspaceFinalTests12thSep (franciscozorrilla/Chalmers-iGEM2018), a genome-scale metabolic model of an organism or community that the file does not name. It holds 5 reactions.

reaction | equation | compartment | EC | gene rule | PMID
r60: N-acetylglucosamine-6-phosphate deacetylase (reversible) | Acetate + D-Glucosamine 6-phosphate ⇌ N-Acetyl-D-glucosamine 6-phosphate + H2O | system | 3.5.1.25 | - | -
r61: glucosamine-6-phosphate deaminase | D-Glucosamine 6-phosphate + H2O → D-Fructose 6-phosphate + Ammonium | system | - | - | -
r62: trehalose-6-phosphate hydrolase | H2O + alpha,alpha'-Trehalose 6-phosphate → D-Glucose 6-phosphate + D-Glucose | system | - | - | -
r63: UDP-N-acetylglucosamine 1-carboxyvinyltransferase | Phosphoenolpyruvate + UDP-N-acetyl-D-glucosamine → Phosphate + UDP-N-acetyl-3-O-(1-carboxyvinyl)-D-glucosamine | system | 2.5.7.1 | - | -
r64: undecaprenol kinase (reversible) | ADP + Undecaprenyl phosphate → ATP + Undecaprenol | system | - | - | -